One subsystem of Andres (Talon-Jost/SynCom), a genome-scale metabolic model of an organism or community that the file does not name: 10 reactions and 4 genes.

1. alpha-D-Glucose 1-phosphate 1,6-phosphomutase, EC 5.4.2.2, 2.7.5.1
   Glucose-1-phosphate ⇌ D-glucose-6-phosphate  (cytosol)
   Genes: gnl_DSMZ_unitig_0_quiver_consensus_6865532_6866815
   KEGG R08639; MetaNetX MNXR102548

2. D-Ribose 1,5-phosphomutase, EC 5.4.2.2, 2.7.5.1
   Ribose 1-phosphate ⇌ ribose-5-phosphate  (cytosol)
   Genes: gnl_DSMZ_unitig_0_quiver_consensus_6865532_6866815
   MetaNetX MNXR106810

3. Maltose alpha-D-glucosylmutase, EC 5.4.99.16
   Maltose ⇌ TRHL  (cytosol)
   Genes: gnl_DSMZ_unitig_0_quiver_consensus_3754364_3752676 or gnl_DSMZ_unitig_0_quiver_consensus_5704563_5702950
   KEGG R01557, R06218; MetaNetX MNXR101757

4. Maltose alpha-D-glucosylmutase, EC 5.4.99.16
   alpha-Maltose ⇌ TRHL  (cytosol)
   Genes: gnl_DSMZ_unitig_0_quiver_consensus_3754364_3752676 or gnl_DSMZ_unitig_0_quiver_consensus_5704563_5702950

5. Maltose alpha-D-glucosylmutase, EC 5.4.99.16
   beta-Maltose ⇌ TRHL  (cytosol)
   Genes: gnl_DSMZ_unitig_0_quiver_consensus_3754364_3752676 or gnl_DSMZ_unitig_0_quiver_consensus_5704563_5702950

6. alpha-D-Hexose 1-phosphate 1,6-phosphomutase, EC 5.4.2.2, 2.7.5.1
   alpha-D-Hexose 1-phosphate ⇌ alpha-D-Hexose 6-phosphate  (cytosol)
   Genes: gnl_DSMZ_unitig_0_quiver_consensus_6865532_6866815
   KEGG R03319; MetaNetX MNXR108091

7. 1,4-alpha-glucan branching enzyme (glycogen -> bglycogen), EC 2.4.1.18
   branching glycogen → Glycogen  (cytosol)
   Genes: gnl_DSMZ_unitig_0_quiver_consensus_3750987_3748828

8. 1,4-alpha-glucan branching enzyme, EC 2.4.1.18
   Amylose ⇌ Glycogen  (cytosol)
   Genes: gnl_DSMZ_unitig_0_quiver_consensus_3750987_3748828

9. alpha-D-glucose 1,6-phosphomutase, EC 5.4.2.2, 2.7.5.1
   Glucose-1-phosphate ⇌ beta-D-Glucose 6-phosphate  (cytosol)
   Genes: gnl_DSMZ_unitig_0_quiver_consensus_6865532_6866815

10. D-Ribose 1,5-phosphomutase, EC 5.4.2.2, 2.7.5.1
   Ribose 1-phosphate ⇌ alpha-D-Ribose 5-phosphate  (cytosol)
   Genes: gnl_DSMZ_unitig_0_quiver_consensus_6865532_6866815

Genes: gnl_DSMZ_unitig_0_quiver_consensus_6865532_6866815, gnl_DSMZ_unitig_0_quiver_consensus_3754364_3752676, gnl_DSMZ_unitig_0_quiver_consensus_5704563_5702950, gnl_DSMZ_unitig_0_quiver_consensus_3750987_3748828

Subsystem: glycogen biosynthesis III (from alpha-maltose 1-phosphate)